Cell Envelope Biosynthesis in an organism or community that the file does not name
Subsystem of 364_or_mb1_mdr_rdr_dp_mb2_lib_bz_fix (JorgeAEP/JorgeEspejel_MasterThesis), a genome-scale metabolic model of an organism or community that the file does not name. It holds 45 reactions and 32 genes.
The model file names no subsystems; reactions are grouped by the subsystem or pathway that their identifiers have in BiGG, VMH, KEGG or MetaCyc, so a group may be only a fragment of its pathway.

1. 3-hydroxyacyl-[acyl-carrier-protein] dehydratase (n-C14:0), EC 2.3.1.-, 2.3.1.85, 2.3.1.86, 4.2.1.59, 4.2.1.61
   (R)-3-Hydroxytetradecanoyl-[acyl-carrier protein] → H2O + Trans-Tetradec-2-enoyl-[acyl-carrier protein]  (cytosol)
   Genes: POLKBP_00153 or POLKBP_00905

2. Enoyl-[acyl-carrier-protein] reductase (NADPH) (n-C14:0), EC 2.3.1.86
   H+ + NADPH + Trans-Tetradec-2-enoyl-[acyl-carrier protein] → Myristoyl-ACP (n-C14:0ACP) + NADP+  (cytosol)

3. 3-oxoacyl-[acyl-carrier-protein] reductase (n-C4:0), EC 1.1.1.100
   Acetoacetyl-ACP + H+ + NADPH ⇌ (3R)-3-Hydroxyacyl-[acyl-carrier protein] + NADP+  (cytosol)
   Genes: POLKBP_00544 or POLKBP_02777 or POLKBP_03018 or POLKBP_03294

4. 3-hydroxyacyl-[acyl-carrier-protein] dehydratase (n-C4:0), EC 4.2.1.58
   (3R)-3-Hydroxyacyl-[acyl-carrier protein] → But-2-enoyl-[acyl-carrier protein] + H2O  (cytosol)
   Genes: POLKBP_00153 or POLKBP_00905

5. D-alanine-D-alanine ligase (reversible), EC 6.3.2.4
   2 D-Alanine + ATP ⇌ ADP + D-Alanyl-D-alanine + H+ + Phosphate  (cytosol)
   Genes: POLKBP_00296 or POLKBP_00297

6. UDP-N-acetylmuramoyl-L-alanyl-D-glutamyl-meso-2,6-diaminopimeloyl-D-alanyl-D-alanine synthetase, EC 6.3.2.10
   D-Alanyl-D-alanine + ATP + UDP-N-acetylmuramoyl-L-alanyl-D-gamma-glutamyl-meso-2,6-diaminopimelate → ADP + H+ + Phosphate + UDP-N-acetylmuramoyl-L-alanyl-D-glutamyl-meso-2,6-diaminopimeloyl-D-alanyl-D-alanine  (cytosol)
   Genes: POLKBP_00291

7. Phospho-N-acetylmuramoyl-pentapeptide-transferase (meso-2,6-diaminopimelate), EC 2.7.8.13
   Undecaprenyl phosphate + UDP-N-acetylmuramoyl-L-alanyl-D-glutamyl-meso-2,6-diaminopimeloyl-D-alanyl-D-alanine → Undecaprenyl-diphospho-N-acetylmuramoyl-L-alanyl-D-glutamyl-meso-2,6-diaminopimeloyl-D-alanyl-D-alanine + UMP  (cytosol)
   Genes: POLKBP_00292

8. UDP-N-acetylglucosamine-N-acetylmuramyl-(pentapeptide)pyrophosphoryl-undecaprenol N-acetylglucosamine transferase, EC 2.4.1.227
   UDP-N-acetyl-D-glucosamine + Undecaprenyl-diphospho-N-acetylmuramoyl-L-alanyl-D-glutamyl-meso-2,6-diaminopimeloyl-D-alanyl-D-alanine → H+ + Undecaprenyl-diphospho-N-acetylmuramoyl-(N-acetylglucosamine)-L-ala-D-glu-meso-2,6-diaminopimeloyl-D-ala-D-ala + UDP  (cytosol)
   Genes: POLKBP_00294

9. Fatty-acid-CoA ligase (decanoate transport via vectoral Co-A coupling)
   ATP [cytosol] + CoA [cytosol] + Decanoate (n-C10:0) [periplasm] + H+ [periplasm] → AMP [cytosol] + Decanoyl-CoA (n-C10:0CoA) [cytosol] + H+ [cytosol] + Diphosphate [cytosol]
   Genes: POLKBP_01362

10. Fatty-acid-CoA thioesterase (decanoate), EC 3.1.2.2
   Decanoyl-CoA (n-C10:0CoA) + H2O → CoA + Decanoate (n-C10:0) + H+  (cytosol)
   Genes: POLKBP_00778

11. Fatty-acid-CoA ligase (dodecanoate transport via vectoral Co-A coupling)
   ATP [cytosol] + CoA [cytosol] + Dodecanoate (n-C12:0) [periplasm] + H+ [periplasm] → AMP [cytosol] + Dodecanoyl-CoA (n-C12:0CoA) [cytosol] + H+ [cytosol] + Diphosphate [cytosol]
   Genes: POLKBP_01362

12. Fatty-acid-CoA thioesterase (dodecanoate), EC 3.1.2.2
   Dodecanoyl-CoA (n-C12:0CoA) + H2O → CoA + Dodecanoate (n-C12:0) + H+  (cytosol)
   Genes: POLKBP_00778

13. Fatty-acid-CoA ligase (tetradecanoate transport via vectoral Co-A coupling)
   ATP [cytosol] + CoA [cytosol] + H+ [periplasm] + Tetradecanoate (n-C14:0) [periplasm] → AMP [cytosol] + H+ [cytosol] + Diphosphate [cytosol] + Tetradecanoyl-CoA (n-C14:0CoA) [cytosol]
   Genes: POLKBP_01362

14. Fatty-acid-CoA thioesterase (tetradecanoate), EC 3.1.2.2
   H2O + Tetradecanoyl-CoA (n-C14:0CoA) → CoA + H+ + Tetradecanoate (n-C14:0)  (cytosol)
   Genes: POLKBP_00778 or POLKBP_03699

15. Acyl-[acyl-carrier-protein] synthetase (n-C14:0), EC 6.2.1.20
   Acyl carrier protein + ATP + Tetradecanoate (n-C14:0) → AMP + Myristoyl-ACP (n-C14:0ACP) + Diphosphate  (cytosol)
   Genes: POLKBP_00545

16. Fatty-acid-CoA ligase (tetradecenoate transport via vectoral Co-A coupling)
   ATP [cytosol] + CoA [cytosol] + H+ [periplasm] + Tetradecenoate (n-C14:1) [periplasm] → AMP [cytosol] + H+ [cytosol] + Diphosphate [cytosol] + Tetradecenoyl-CoA (n-C14:1CoA) [cytosol]
   Genes: POLKBP_01362

17. Fatty-acid-CoA thioesterase (tetradecenoate)
   H2O + Tetradecenoyl-CoA (n-C14:1CoA) → CoA + H+ + Tetradecenoate (n-C14:1)  (cytosol)
   Genes: POLKBP_00778

18. Fatty-acid-CoA ligase (hexadecanoate transport via vectoral Co-A coupling)
   ATP [cytosol] + CoA [cytosol] + H+ [periplasm] + Hexadecanoate (n-C16:0) [periplasm] → AMP [cytosol] + H+ [cytosol] + Palmitoyl-CoA (n-C16:0CoA) [cytosol] + Diphosphate [cytosol]
   Genes: POLKBP_01362

19. Fatty-acid-CoA thioesterase (hexadecanoate), EC 3.1.2.2, 3.1.2.22
   H2O + Palmitoyl-CoA (n-C16:0CoA) → CoA + H+ + Hexadecanoate (n-C16:0)  (cytosol)
   Genes: POLKBP_00778 or POLKBP_02622 or POLKBP_03699

20. Acyl-[acyl-carrier-protein] synthetase  (n-C16:0), EC 6.2.1.20
   Acyl carrier protein + ATP + Hexadecanoate (n-C16:0) → AMP + Palmitoyl-ACP (n-C16:0ACP) + Diphosphate  (cytosol)
   Genes: POLKBP_00545

21. Fatty-acid-CoA ligase (hexadecenoate transport via vectoral Co-A coupling)
   ATP [cytosol] + CoA [cytosol] + H+ [periplasm] + Hexadecenoate (n-C16:1) [periplasm] → AMP [cytosol] + H+ [cytosol] + Hexadecenoyl-CoA (n-C16:1CoA) [cytosol] + Diphosphate [cytosol]
   Genes: POLKBP_01362

22. Fatty-acid-CoA thioesterase (hexadecenoate)
   H2O + Hexadecenoyl-CoA (n-C16:1CoA) → CoA + H+ + Hexadecenoate (n-C16:1)  (cytosol)
   Genes: POLKBP_00778 or POLKBP_03699

23. Fatty-acid-CoA ligase (octadecanoate transport via vectoral Co-A coupling)
   ATP [cytosol] + CoA [cytosol] + H+ [periplasm] + Octadecanoate (n-C18:0) [periplasm] → AMP [cytosol] + H+ [cytosol] + Diphosphate [cytosol] + Stearoyl-CoA (n-C18:0CoA) [cytosol]
   Genes: POLKBP_01362

24. Fatty-acid-CoA thioesterase (octadecanoate), EC 3.1.2.2
   H2O + Stearoyl-CoA (n-C18:0CoA) → CoA + H+ + Octadecanoate (n-C18:0)  (cytosol)
   Genes: POLKBP_00778

25. Fatty-acid-CoA ligase (octadecenoate transport via vectoral Co-A coupling)
   ATP [cytosol] + CoA [cytosol] + H+ [periplasm] + Octadecenoate (n-C18:1) [periplasm] → AMP [cytosol] + H+ [cytosol] + Octadecenoyl-CoA (n-C18:1CoA) [cytosol] + Diphosphate [cytosol]
   Genes: POLKBP_01362

26. Fatty-acid-CoA thioesterase (octadecenoate)
   H2O + Octadecenoyl-CoA (n-C18:1CoA) → CoA + H+ + Octadecenoate (n-C18:1)  (cytosol)
   Genes: POLKBP_00778

27. Acyl-[acyl-carrier-protein] synthetase  (n-C18:1)
   Acyl carrier protein + ATP + Octadecenoate (n-C18:1) → AMP + Cis-octadec-11-enoyl-[acyl-carrier protein] (n-C18:1) + Diphosphate  (cytosol)
   Genes: POLKBP_00545

28. Fatty-acid-CoA ligase (hexanoate transport via vectoral Co-A coupling)
   ATP [cytosol] + CoA [cytosol] + H+ [periplasm] + Hexanoate (n-C6:0) [periplasm] → AMP [cytosol] + H+ [cytosol] + Hexanoyl-CoA (n-C6:0CoA) [cytosol] + Diphosphate [cytosol]
   Genes: POLKBP_01362

29. Fatty-acid-CoA thioesterase (hexanoate)
   H2O + Hexanoyl-CoA (n-C6:0CoA) → CoA + H+ + Hexanoate (n-C6:0)  (cytosol)
   Genes: POLKBP_00778

30. Fatty-acid-CoA ligase (octanoate transport via vectoral Co-A coupling)
   ATP [cytosol] + CoA [cytosol] + H+ [periplasm] + Octanoate (n-C8:0) [periplasm] → AMP [cytosol] + H+ [cytosol] + Octanoyl-CoA (n-C8:0CoA) [cytosol] + Diphosphate [cytosol]
   Genes: POLKBP_01362

31. Fatty-acid-CoA thioesterase (octanoate)
   H2O + Octanoyl-CoA (n-C8:0CoA) → CoA + H+ + Octanoate (n-C8:0)  (cytosol)
   Genes: POLKBP_00778

32. Glucosamine-1-phosphate N-acetyltransferase, EC 2.3.1.157, 2.3.1.4
   Acetyl-CoA + D-Glucosamine 1-phosphate → N-Acetyl-D-glucosamine 1-phosphate + CoA + H+  (cytosol)
   Genes: POLKBP_02928

33. UDP-N-acetylglucosamine diphosphorylase, EC 2.7.7.23
   N-Acetyl-D-glucosamine 1-phosphate + H+ + UTP → Diphosphate + UDP-N-acetyl-D-glucosamine  (cytosol)
   Genes: POLKBP_02928

34. UDP-N-acetylglucosamine 1-carboxyvinyltransferase, EC 2.5.1.7
   Phosphoenolpyruvate + UDP-N-acetyl-D-glucosamine → Phosphate + UDP-N-acetyl-3-O-(1-carboxyvinyl)-D-glucosamine  (cytosol)
   Genes: POLKBP_00625

35. UDP-N-acetylenolpyruvoylglucosamine reductase, EC 1.3.1.98
   H+ + NADPH + UDP-N-acetyl-3-O-(1-carboxyvinyl)-D-glucosamine → NADP+ + UDP-N-acetylmuramate  (cytosol)
   Genes: POLKBP_01284

36. UDP-N-acetylmuramoyl-L-alanine synthetase, EC 6.3.2.8
   L-Alanine + ATP + UDP-N-acetylmuramate → ADP + H+ + Phosphate + UDP-N-acetylmuramoyl-L-alanine  (cytosol)
   Genes: POLKBP_00295 or POLKBP_02720

37. UDP-N-acetylmuramoyl-L-alanyl-D-glutamate synthetase, EC 6.3.2.9
   ATP + D-Glutamate + UDP-N-acetylmuramoyl-L-alanine → ADP + H+ + Phosphate + UDP-N-acetylmuramoyl-L-alanyl-D-glutamate  (cytosol)
   Genes: POLKBP_00684

38. UDP-N-acetylmuramoyl-L-alanyl-D-glutamyl-meso-2,6-diaminopimelate synthetase, EC 6.3.2.13
   Meso-2,6-Diaminoheptanedioate + ATP + UDP-N-acetylmuramoyl-L-alanyl-D-glutamate → ADP + H+ + Phosphate + UDP-N-acetylmuramoyl-L-alanyl-D-gamma-glutamyl-meso-2,6-diaminopimelate  (cytosol)
   Genes: POLKBP_00290

39. UTP-glucose-1-phosphate uridylyltransferase (irreversible), EC 2.7.7.64, 2.7.7.9
   D-Glucose 1-phosphate + H+ + UTP → Diphosphate + UDPglucose  (cytosol)
   Genes: POLKBP_01253

40. Glutamine-fructose-6-phosphate transaminase, EC 2.6.1.16
   D-Fructose 6-phosphate + L-Glutamine → D-Glucosamine 6-phosphate + L-Glutamate  (cytosol)
   Genes: POLKBP_02849 or POLKBP_02920

41. Phosphoglucosamine mutase, EC 5.4.2.10
   D-Glucosamine 1-phosphate ⇌ D-Glucosamine 6-phosphate  (cytosol)
   Genes: POLKBP_02241 or POLKBP_03839

42. Mannose-1-phosphate guanylyltransferase (GDP), EC 2.7.7.22
   GDP + H+ + D-Mannose 1-phosphate → GDP-D-mannose + Phosphate  (cytosol)
   Genes: POLKBP_00208 or POLKBP_00637

43. GDP-mannose mannosyl hydrolase
   GDP-D-mannose + H2O → GDP + H+ + D-Mannose  (cytosol)

44. Myo-inositol 1-phosphatase, EC 3.1.3.25
   H2O + 1D-myo-Inositol 1-phosphate → Myo-Inositol + Phosphate  (cytosol)
   Genes: POLKBP_02136

45. Undecaprenyl-diphosphatase
   H2O + Undecaprenyl diphosphate → H+ + Phosphate + Undecaprenyl phosphate  (cytosol)
   Genes: POLKBP_03570

Genes: POLKBP_00153, POLKBP_00905, POLKBP_00544, POLKBP_02777, POLKBP_03018, POLKBP_03294, POLKBP_00545, POLKBP_00296, POLKBP_00297, POLKBP_00778, POLKBP_03699, POLKBP_02622, POLKBP_01362, POLKBP_02928, POLKBP_01253, POLKBP_02849, POLKBP_02920, POLKBP_00208, POLKBP_00637, POLKBP_02136, POLKBP_00292, POLKBP_02241, POLKBP_03839, POLKBP_00290, POLKBP_00625, POLKBP_00294, POLKBP_00684, POLKBP_00295, POLKBP_02720, POLKBP_01284, POLKBP_03570, POLKBP_00291